De Novo Triacylglycerol Biosynthesis TG(18:4(6Z,9Z,12Z,15Z)/18:4(6Z,9Z,12Z,15Z)/22:0) (SMP0067272, PW068282)

Organism: Mus musculus
Category: Metabolic

Summary:
A triglyceride (TG, triacylglycerol, TAG, or triacylglyceride) is an ester derived from glycerol and three fatty acids. Triglycerides are the main constituents of body fat in humans and other animals, as well as vegetable fat. They are also present in the blood to enable the bidirectional transference of adipose fat and blood glucose from the liver, and are a major component of human skin oils (Wikipedia). De novo biosynthesis of triglycerides is also known as the phosphatidic acid pathway, and it is mainly associated with the liver and adipose tissue. All membrane-localized enzymes are coloured dark green in the image. First, dihydroxyacetone phosphate (or glycerone phosphate) from glycolysis is used by the cytosolic enzyme glycerol-3-phosphate dehydrogenase [NAD(+)] to synthesize sn-glycerol 3-phosphate. Second, the mitochondrial outer membrane enzyme glycerol-3-phosphate acyltransferase esterifies an acyl-group to the sn-1 position of sn-glycerol 3-phosphate to form 1-acyl-sn-glycerol 3-phosphate (lysophosphatidic acid or LPA). The next three steps are localized to the endoplasmic reticulum membrane. The enzyme 1-acyl-sn-glycerol-3-phosphate acyltransferase converts LPA into phosphatidic acid (1,2-diacyl-sn-glycerol 3-phosphate) by esterifying an acyl-group to the sn-2 position of the glycerol backbone. Next, magnesium-dependent phosphatidate phosphatase catalyzes the conversion of phosphatidic acid into diacylglycerol. Last, the enzyme diacylglycerol O-acyltransferase synthesizes triacylglycerol from diacylglycerol and a fatty acyl-CoA.

Reactions and transport:
1. NADH + Dihydroxyacetone phosphate + Hydrogen Ion => NAD + Glycerol 3-phosphate; catalysed by Glycerol-3-phosphate dehydrogenase [NAD(+)], cytoplasmic (Gpd1)
2. Glycerol 3-phosphate + Stearidonoyl-CoA => Coenzyme A + LPA(18:4(6Z,9Z,12Z,15Z)/0:0); catalysed by Glycerol-3-phosphate acyltransferase 1, mitochondrial (Gpam)
3. Transport: LPA(18:4(6Z,9Z,12Z,15Z)/0:0) [Mitochondrial Outer Membrane] => LPA(18:4(6Z,9Z,12Z,15Z)/0:0) [Endoplasmic Reticulum Membrane]
4. LPA(18:4(6Z,9Z,12Z,15Z)/0:0) + Stearidonoyl-CoA => Coenzyme A + PA(18:4(6Z,9Z,12Z,15Z)/18:4(6Z,9Z,12Z,15Z)); catalysed by 1-acyl-sn-glycerol-3-phosphate acyltransferase beta (Agpat2)
5. Water + PA(18:4(6Z,9Z,12Z,15Z)/18:4(6Z,9Z,12Z,15Z)) => DG(18:4(6Z,9Z,12Z,15Z)/18:4(6Z,9Z,12Z,15Z)/0:0) + Phosphate; catalysed by Phosphatidate phosphatase LPIN1 (Lpin1)
6. DG(18:4(6Z,9Z,12Z,15Z)/18:4(6Z,9Z,12Z,15Z)/0:0) + Docosanoyl-CoA => Coenzyme A + TG(18:4(6Z,9Z,12Z,15Z)/18:4(6Z,9Z,12Z,15Z)/22:0); catalysed by Diacylglycerol O-acyltransferase 1 (Dgat1)

Linked pathways:
Glycolysis via Dihydroxyacetone phosphate

Proteins:
Diacylglycerol O-acyltransferase 1 (Dgat1, Q9Z2A7); Glycerol-3-phosphate acyltransferase 1, mitochondrial (Gpam, Q61586); Phosphatidate phosphatase LPIN1 (Lpin1, Q91ZP3); 1-acyl-sn-glycerol-3-phosphate acyltransferase beta (Agpat2, Q8K3K7); Glycerol-3-phosphate dehydrogenase [NAD(+)], cytoplasmic (Gpd1, P13707)

Metabolites:
Coenzyme A; DG(18:4(6Z,9Z,12Z,15Z)/18:4(6Z,9Z,12Z,15Z)/0:0); Dihydroxyacetone phosphate; Docosanoyl-CoA; Glycerol 3-phosphate; Hydrogen Ion; LPA(18:4(6Z,9Z,12Z,15Z)/0:0); NAD; NADH; PA(18:4(6Z,9Z,12Z,15Z)/18:4(6Z,9Z,12Z,15Z)); Phosphate; Stearidonoyl-CoA; TG(18:4(6Z,9Z,12Z,15Z)/18:4(6Z,9Z,12Z,15Z)/22:0); Water